One subsystem of AGORA2 Bacillus cereus AND1407, a genome-scale metabolic model of Bacillus cereus AND1407, version 2.01: 13 reactions and 24 genes.

1. Acetyl-CoA:acetoacetyl-CoA transferase, reversible, EC 2.8.3.8
   Acetoacetyl-CoA + Acetate ⇌ Acetoacetate + Acetyl-CoA  (cytosol)
   Genes: IC5_RS06520 and IC5_RS06525

2. (R)-3-Hydroxybutanoate:NAD+ oxidoreductase, EC 1.1.1.30
   (R)-3-hydroxybutyrate + NAD+ ⇌ Acetoacetate + H+ + NADH  (cytosol)
   Genes: IC5_RS16130 or WP_000258438.1

3. acetoin dehydrogenase complex, EC 2.3.1.190
   (R)-Acetoin + CoA + NAD+ ⇌ Acetaldehyde + Acetyl-CoA + H+ + NADH  (cytosol)
   Genes: IC5_RS08540 and IC5_RS08525 and IC5_RS08535 and IC5_RS08530

4. Acetyl-CoA:butyrate-CoA transferase, reversible, EC 2.8.3.8
   Acetate + Butanoyl-CoA ⇌ Acetyl-CoA + Butyrate  (cytosol)
   Genes: IC5_RS06520 and IC5_RS06525

5. Butyrate kinase, reversible, EC 2.7.2.7
   ATP + Butyrate ⇌ ADP + Butanoyl phosphate  (cytosol)
   Genes: WP_000115774.1 or IC5_RS15435

6. acetolactate decarboxylase, EC 4.1.1.5
   (S)-2-Acetolactate + H+ → (R)-Acetoin + CO2  (cytosol)
   Genes: WP_000215016.1 or IC5_RS00180

7. R R butanediol dehydrogenase, EC 1.1.1.4
   R R 2 3 Butanediol + NAD+ ⇌ (R)-Acetoin + H+ + NADH  (cytosol)
   Genes: IC5_RS25390

8. Glutaconyl-1-CoA carboxy-lyase
   Glutaconoyl-CoA ⇌ crotonoyl-CoA(4-) + CO2  (cytosol)
   Genes: WP_002027713.1

9. acyl-CoA dehydrogenase (butanoyl-CoA), EC 1.3.8.1
   crotonoyl-CoA(4-) + H+ + NADH ⇌ Butanoyl-CoA + NAD+  (cytosol)
   Genes: IC5_RS20890 or IC5_RS10010 or IC5_RS22505 or IC5_RS06760 or IC5_RS20895

10. acyl-CoA dehydrogenase (butanoyl-CoA)
   Butanoyl-CoA + FAD → crotonoyl-CoA(4-) + FADH2  (cytosol)
   Genes: IC5_RS07485

11. Hydroxymethylglutaryl-CoA lyase, EC 4.1.3.4
   Hydroxymethylglutaryl-CoA → Acetoacetate + Acetyl-CoA  (cytosol)
   Genes: IC5_RS07500 or WP_000775430.1

12. acetoacetyl-CoA reductase reversible
   Acetoacetyl-CoA + H+ + NADPH → (S)-3-hydroxybutanoyl-CoA(4-) + NADP+  (cytosol)
   Genes: (IC5_RS20885 or WP_000538851.1) or (IC5_RS20885 or WP_000538851.1)

13. (S,S)-Butane-2,3-diol:NAD+ oxidoreductase, EC 1.1.1.76
   (S,S)-2,3-Butanediol + NAD+ ⇌ (S)-Acetoin + H+ + NADH  (cytosol)
   Genes: IC5_RS25390

Genes: IC5_RS06520, IC5_RS06525, WP_000215016.1, IC5_RS00180, IC5_RS20890, IC5_RS10010, IC5_RS22505, IC5_RS06760, IC5_RS20895, IC5_RS07485, IC5_RS08540, IC5_RS08525, IC5_RS08535, IC5_RS08530, IC5_RS16130, WP_000258438.1, IC5_RS25390, WP_000115774.1, IC5_RS15435, WP_002027713.1, IC5_RS07500, WP_000775430.1, IC5_RS20885, WP_000538851.1

Subsystem: Butanoate metabolism